Chloroalkane and chloroalkene degradation in Enterococcus durans
Subsystem of 53345.74 (emmamglass/PATHGENN), a genome-scale metabolic model of Enterococcus durans. It holds 5 reactions and 9 genes.
The model file names no subsystems; reactions are grouped by the subsystem or pathway that their identifiers have in BiGG, VMH, KEGG or MetaCyc, so a group may be only a fragment of its pathway.
Identifiers like rci:RCIX1606 are KEGG genes, often of other species, which seem to stand in for this genome's matching genes.

1. Reduced Ferredoxin:Acetylene Oxidoreductase (Atp-Hydrolysing), EC 1.18.6.1
   Ethyne + H2O + ATP + H+ + Reducedferredoxin ⇌ Ethylene + ADP + Phosphate + Oxidizedferredoxin  (cytosol)
   Genes: rci:RCIX1606 or ceu:A7L45_06245

2. cis-1,3-Dichloropropene chlorohydrolase, EC 3.8.1.5
   cis-1,3-Dichloropropene + H2O ⇌ H+ + Cl- + cis-3-Chloro-2-propene-1-ol  (cytosol)
   Genes: dia:Dtpsy_1592

3. 1,2-Dichloroethane halidohydrolase, EC 3.8.1.5
   Dutch liquid + H2O ⇌ 2-Chloroethanol + H+ + Cl-  (cytosol)
   Genes: dia:Dtpsy_1592

4. trans-1,3-Dichloropropene chlorohydrolase, EC 3.8.1.5
   trans-1,3-Dichloropropene + H2O ⇌ trans-3-Chloro-2-propene-1-ol + H+ + Cl-  (cytosol)
   Genes: dia:Dtpsy_1592

5. cis-3-Chloro-2-propene-1-ol:NAD+ oxidoreductase, EC 1.1.1.1
   cis-3-Chloro-2-propene-1-ol + NAD ⇌ cis-3-Chloroallyl aldehyde + NADH + H+  (cytosol)
   Genes: reh:H16_B1699 or edu:LIU_00250 or esi:Exig_1536 or lros:LROSL1_0248 or npu:Npun_F2137 or efc:EFAU004_00331

Genes: rci:RCIX1606, ceu:A7L45_06245, reh:H16_B1699, edu:LIU_00250, esi:Exig_1536, lros:LROSL1_0248, npu:Npun_F2137, efc:EFAU004_00331, dia:Dtpsy_1592